One subsystem of Path2Models BMID000000140617, a genome-scale metabolic model of Mycoplasma bovis (strain Hubei-1): 2 reactions and 2 genes.
The model assigns no subsystems; reactions are grouped by the KEGG pathway of their KEGG reaction, so a group may be only a fragment of its pathway. Arrows are two-way because the pipeline did not curate directions.

reaction | equation | compartment | EC | gene rule | PMID
L-Glutamine amidohydrolase | H2O + L-glutamine zwitterion <=> NH4(+) + L-glutamate | intracellular | 1.4.1.13, 1.4.7.1, 3.5.1.2, 3.5.1.38, 4.3.3.6, 6.3.5.4, 6.3.5.5 | MetaCyc_GHJX_68_MONOMER | -
4-Guanidinobutanamide amidohydrolase | H2O + 4-guanidiniumylbutanamide(1+) <=> 4-guanidinobutanoic acid zwitterion + NH4(+) | intracellular | 3.5.1.4 | MetaCyc_GHJX_796_MONOMER | -

Subsystem: Arginine and proline metabolism